Lysine biosynthesis in Lactobacillus taiwanensis
Subsystem of Lactobacillus taiwanensis strain 111k (Tjmoutinho/Lactobacillus), a genome-scale metabolic model of Lactobacillus taiwanensis. It holds 7 reactions and 4 genes.
The model file names no subsystems; reactions are grouped by the subsystem or pathway that their identifiers have in BiGG, VMH, KEGG or MetaCyc, so a group may be only a fragment of its pathway.

1. N6-Acetyl-LL-2,6-diaminoheptanedioate amidohydrolase (rxn01972_c), EC 3.5.1.47
   H2O + N-acetyl-LL-2,6-diaminopimelate <=> Acetate + LL-2,6-Diaminopimelate  (cytosol)
   Genes: 508451_._19_._peg_._293

2. LL-2,6-Diaminoheptanedioate 2-epimerase (rxn01974_c), EC 5.1.1.7
   LL-2,6-Diaminopimelate <=> meso-2,6-Diaminopimelate  (cytosol)
   Genes: 508451_._19_._peg_._297

3. meso-2,6-diaminoheptanedioate carboxy-lyase (L-lysine-forming) (rxn00313_c), EC 4.1.1.20
   H+ + meso-2,6-Diaminopimelate => CO2 + L-Lysine  (cytosol)
   Genes: 508451_._19_._peg_._295

4. UDP-N-acetylmuramoyl-L-alanyl-D-glutamate:(L)-meso-2,6-diaminoheptanedioate gamma-ligase (ADP-forming) (rxn02011_c), EC 6.3.2.13
   ATP + meso-2,6-Diaminopimelate + UDP-N-acetylmuramoyl-L-alanyl-D-glutamate => ADP + Phosphate + H+ + UDP-N-acetylmuramoyl-L-alanyl-D-gamma-glutamyl-meso-2-6-diaminopimelate  (cytosol)

5. UDP-N-acetylmuramoyl-L-alanyl-D-glutamyl-meso-2,6-diaminoheptanedioate:D-alanyl-D-alanine ligase(ADP-forming) (rxn03164_c), EC 6.3.2.10, 6.3.2.15
   ATP + Ala-Ala + UDP-N-acetylmuramoyl-L-alanyl-D-gamma-glutamyl-meso-2-6-diaminopimelate => ADP + Phosphate + H+ + UDP-N-acetylmuramoyl-L-alanyl-D-glutamyl-6-carboxy-L-lysyl-D-alanyl- D-alanine  (cytosol)

6. rxn03012 (rxn03012_c), EC 3.5.99.-
   L-2-Amino-6-oxopimelate => H2O + H+ + tetrahydrodipicolinate  (cytosol)

7. Acetyl-CoA:L-2,3,4,5-tetrahydrodipicolinate N2-acetyltransferase (rxn03030_c), EC 2.3.1.89
   H2O + Acetyl-CoA + tetrahydrodipicolinate <=> CoA + L-2-Acetamido-6-oxopimelate  (cytosol)
   Genes: 508451_._19_._peg_._294